One subsystem of AGORA2 Bacillus cereus BAG1X2 3, a genome-scale metabolic model of Bacillus cereus BAG1X2 3, version 2.01: 3 reactions and 2 genes.

1. S-Adenosyl-L-methionine: Avermectin B2b aglycone methyltransferase
   Avermectin B2b aglycone + S-Adenosyl-L-methionine <-> S-Adenosyl-L-homocysteine + Avermectin A2b aglycone + H+  (cytosol)
   Genes: WP_016082457.1 or ICM_RS03060

2. S-Adenosyl-L-methionine: Avermectin B1a aglycone methyltransferase
   Avermectin B1a aglycone + S-Adenosyl-L-methionine <-> S-Adenosyl-L-homocysteine + Avermectin A1a aglycone + H+  (cytosol)
   Genes: WP_016082457.1 or ICM_RS03060

3. S-Adenosyl-L-methionine:  Avermectin B1b aglycone methyltransferase
   Avermectin B1b aglycone + S-Adenosyl-L-methionine <-> S-Adenosyl-L-homocysteine + Avermectin A1b aglycone + H+  (cytosol)
   Genes: ICM_RS03060 or WP_016082457.1

Genes: WP_016082457.1, ICM_RS03060

Subsystem: Biosynthesis of 12-, 14- and 16-membered macrolides